One subsystem of SRR9275548.asm1 (Gibbons-Lab/2021_microbiome_course_data), a genome-scale metabolic model of an organism or community that the file does not name: 6 reactions and 13 genes.
The model file names no subsystems; reactions are grouped by the subsystem or pathway that their identifiers have in BiGG, VMH, KEGG or MetaCyc, so a group may be only a fragment of its pathway.

reaction | equation | compartment | EC | gene rule | PMID
2-dehydro-3-deoxy-phosphogluconate aldolase | 4 Hydroxy 2 oxoglutarate ⇌ Glyoxylate + Pyruvate | cytosol | 4.1.3.16, 4.1.3.42 | k141_1347_1 or (k141_147_16 and k141_449_289) | -
Glyoxylate oxidase | Glyoxylate + H2O + NAD+ → 2 H+ + NADH + Oxalate | cytosol | - | k141_446_30 or k141_449_114 or k141_758_1 or k141_953_1 | -
Serine-glyoxilate aminotransferase | Glyoxylate + L-Serine ⇌ Glycine + Hydroxypyruvate | cytosol | 2.6.1.45 | k141_431_2 | -
Glycine oxidase | Glycine + H2O + O2 → Glyoxylate + Hydrogen peroxide + Ammonium | cytosol | 1.4.3.19, 1.4.3.3 | k141_1314_4 | -
(3R)-3-Hydroxybutanoyl-CoA hydro-lyase | (R)-3-Hydroxybutyryl-CoA ⇌ Crotonoyl-CoA + H2O | cytosol | 4.2.1.55 | k141_1131_152 or k141_1613_90 or k141_849_2 | -
Tartronate semialdehyde reductase (NADP) | 2-Hydroxy-3-oxopropanoate + H+ + NADPH → (R)-Glycerate + NADP+ | cytosol | - | k141_1479_3 | -

Genes: k141_1347_1, k141_147_16, k141_449_289, k141_446_30, k141_449_114, k141_758_1, k141_953_1, k141_1314_4, k141_1131_152, k141_1613_90, k141_849_2, k141_431_2, k141_1479_3

Subsystem: Glyoxylate and dicarboxylate metabolism